AAA044O16 (celawson87/reverseEcology): Fructose and mannose metabolism
Organism: an organism or community that the file does not name
5 reactions and 7 genes.
The model file names no subsystems; reactions are grouped by the subsystem or pathway that their identifiers have in BiGG, VMH, KEGG or MetaCyc, so a group may be only a fragment of its pathway.

1. GDP-L-fucose:NADP+ 4-oxidoreductase (3,5-epimerizing), EC 1.1.1.271
   NADP + GDP-L-fucose ⇌ GDP-4-dehydro-D-rhamnose + NADPH + H+  (cytosol)
   Genes: AAA044O16_CDS_1847

2. D-Fructose 1-phosphate D-glyceraldehyde-3-phosphate-lyase, EC 4.1.2.13
   D-fructose-1-phosphate ⇌ Glycerone-phosphate + D-Glyceraldehyde  (cytosol)
   Genes: AAA044O16_CDS_1802

3. D-Mannose 6-phosphate 1,6-phosphomutase, EC 5.4.2.8
   D-mannose-6-phosphate ⇌ D-Mannose1-phosphate  (cytosol)
   Genes: AAA044O16_CDS_2473 or AAA044O16_CDS_1621

4. GDP:D-mannose-1-phosphate guanylyltransferase, EC 2.7.7.22
   D-Mannose1-phosphate + GDP ⇌ H+ + Phosphate + GDP-mannose  (cytosol)
   Genes: AAA044O16_CDS_2693

5. GDPmannose 4,6-hydro-lyase, EC 4.2.1.47
   GDP-mannose → H2O + GDP-4-dehydro-D-rhamnose  (cytosol)
   Genes: AAA044O16_CDS_1846 or AAA044O16_CDS_1834

Genes: AAA044O16_CDS_1847, AAA044O16_CDS_2693, AAA044O16_CDS_1802, AAA044O16_CDS_1846, AAA044O16_CDS_1834, AAA044O16_CDS_2473, AAA044O16_CDS_1621